Generated by homology with MetaCyc database (JunGeng/Microbiota-D3): UDP-N-acetylmuramoyl-pentapeptide biosynthesis I (meso-diaminopimelate containing)
Organism: Bifidobacterium longum NCC2705
8 reactions and 8 genes.

reaction | equation | compartment | EC | gene rule | PMID
GLUTRACE-RXN: glutamate racemase | L-glutamate ⇌ D-glutamate | system | 5.1.1.3 | NP_695315.1 | -
UDP-NACMURALA-GLU-LIG-RXN: UDP-N-acetylmuramoylalanine--D-glutamate ligase;UDP-N-acetylmuramoyl-L-alaninemdashD-glutamate ligase | ATP + UDP-N-acetyl-alpha-D-muramoyl-L-alanine + D-glutamate → ADP + H+ + phosphate + UDP-N-acetyl-alpha-D-muramoyl-L-alanyl-D-glutamate | system | 6.3.2.9 | NP_696485.1 | -
UDP-NACMURALGLDAPLIG-RXN: UDP-N-acetylmuramoyl-L-alanyl-D-glutamatemdash2,6-diaminopimelate ligase;UDP-N-acetylmuramoyl-L-alanyl-D-glutamate--2,6-diaminopimelate ligase | ATP + meso-diaminopimelate + UDP-N-acetyl-alpha-D-muramoyl-L-alanyl-D-glutamate → ADP + H+ + phosphate + UDP-N-acetyl-alpha-D-muramoyl-L-alanyl-gamma-D-glutamyl-meso-2,6-diaminopimelate | system | 6.3.2.13 | NP_696520.1 | -
UDP-NACMURALGLDAPAALIG-RXN: D-alanyl-D-alanine-adding enzyme;UDP-N-acetylmuramoyl-tripeptide--D-alanyl-D-alanine ligase | ATP + D-alanyl-D-alanine + UDP-N-acetyl-alpha-D-muramoyl-L-alanyl-gamma-D-glutamyl-meso-2,6-diaminopimelate → ADP + UDP-N-acetyl-alpha-D-muramoyl-L-alanyl-gamma-D-glutamyl-meso-2,6-diaminopimeloyl-D-alanyl-D-alanine + H+ + phosphate | system | 6.3.2.10 | NP_696483.1 | -
DALADALALIG-RXN: D-alanine-D-alanine ligase;D-alaninemdashD-alanine ligase;D-alanine--D-alanine ligase;D-alanine:D-alanine ligase | ATP + 2 D-alanine → ADP + D-alanyl-D-alanine + H+ + phosphate | system | 6.3.2.4 | NP_695548.1 | -
UDPNACETYLGLUCOSAMENOLPYRTRANS-RXN: UDP-N-acetylglucosamine 1-carboxyvinyltransferase;UDP-N-acetylglucosamine enolpyruvyl transferase | phosphoenolpyruvate + UDP-N-acetyl-alpha-D-glucosamine → phosphate + UDP-N-acetyl-alpha-D-glucosamine-enolpyruvate | system | 2.5.1.7 | NP_696432.1 | -
UDPNACETYLMURAMATEDEHYDROG-RXN: UDP-N-acetylenolpyruvylglucosamine reductase;UDP-N-acetylenolpyruvoylglucosamine reductase | NADPH + H+ + UDP-N-acetyl-alpha-D-glucosamine-enolpyruvate → NADP+ + UDP-N-acetyl-alpha-D-muramate | system | 1.3.1.98 | NP_696716.1 | -
UDP-NACMUR-ALA-LIG-RXN: UDP-N-acetylmuramatemdashL-alanine ligase;UDP-N-acetylmuramate--L-alanine ligase;UDP-N-acetylmuramoyl--L-alanine ligase | ATP + L-alanine + UDP-N-acetyl-alpha-D-muramate → ADP + UDP-N-acetyl-alpha-D-muramoyl-L-alanine + H+ + phosphate | system | 6.3.2.8 | NP_696488.1 | -